One subsystem of Akkermansia muciniphila ATCC BAA 835 (maitevs/proyecto_redes), a genome-scale metabolic model of Akkermansia muciniphila: 16 reactions and 19 genes.
The model file names no subsystems; reactions are grouped by the subsystem or pathway that their identifiers have in BiGG, VMH, KEGG or MetaCyc, so a group may be only a fragment of its pathway.

- GTP + Oxaloacetate → CO2 + GDP + Phosphoenolpyruvate in the cytosol. Phosphoenolpyruvate Carboxykinase (GTP), encoded by 349741.6.1372_21.peg.
- D-Glycerate 2-phosphate ⇌ H2O + Phosphoenolpyruvate in the cytosol. Enolase (EC 4.2.1.11), encoded by 349741.6.1342_3.peg or 349741.6.959_3.peg.
- ADP + H+ + Phosphoenolpyruvate → ATP-energy + Pyruvate in the cytosol. Pyruvate Kinase (EC 2.7.1.40), encoded by 349741.6.491_36.peg.
- ATP-energy + Beta-D-glucose → ADP + Beta-D-glucose-6-Phosphate + H+ in the cytosol. ATPD-glucose 6-phosphotransferase, encoded by 349741.23.peg.1295 or 349741.23.peg.124.
- Beta-D-glucose-6-Phosphate ⇌ D-Fructose 6-phosphate in the cytosol. Beta-D-Glucose 6-phosphate ketol-isomerase (EC 5.3.1.9), encoded by 349741.23.peg.2347.
- D-Glucose 6-phosphate ⇌ D-Fructose 6-phosphate in the cytosol. Glucose-6-Phosphate Isomerase (EC 5.3.1.9), encoded by 349741.6.2257_27.peg.
- ATP-energy + D-Fructose 6-phosphate → ADP + D-Fructose 1,6-bisphosphate + H+ in the cytosol. Phosphofructokinase (EC 2.7.1.11), encoded by 349741.6.1682_22.peg or 349741.6.245_22.peg.
- D-Fructose 1,6-bisphosphate ⇌ Dihydroxyacetone phosphate + Glyceraldehyde 3-phosphate in the cytosol. Fructose-Bisphosphate Aldolase (EC 4.1.2.13), encoded by 349741.6.819_5.peg.
- Dihydroxyacetone phosphate ⇌ Glyceraldehyde 3-phosphate in the cytosol. Triose-Phosphate Isomerase (EC 5.3.1.1), encoded by 349741.6.636_45.peg.
- Glyceraldehyde 3-phosphate + NAD+ + phosphate ⇌ 3-Phospho-D-glyceroyl phosphate + H+ + NADH in the cytosol. Glyceraldehyde-3-Phosphate Dehydrogenase (EC 1.2.1.12, 1.2.1.59), no gene assigned.
- 3-Phospho-D-glycerate + ATP-energy ⇌ 3-Phospho-D-glyceroyl phosphate + ADP in the cytosol. Phosphoglycerate Kinase (EC 2.7.2.3), encoded by 349741.6.1605_30.peg.
- ATP-energy + D-glucose → ADP + D-Glucose 6-phosphate + H+ in the cytosol. Hexokinase (D-Glucose:ATP) (EC 2.7.1.1, 2.7.1.2), encoded by 349741.6.peg.1240.
- Beta-D-glucose ⇌ D-glucose in the cytosol. Aldose 1-epimerase (glucose), reversible, encoded by 349741.23.peg.1542.
- Dihydrolipolprotein + NAD+ → H+ + Lipoylprotein + NADH in the cytosol. Glycine-cleavage complex (EC 1.8.1.4), encoded by 349741.23.peg.1999 or 349741.23.peg.516 or (349741.23.peg.516 and 349741.23.peg.517).
- D-Glycerate 2-phosphate ⇌ 3-Phospho-D-glycerate in the cytosol. Phosphoglycerate Mutase (EC 5.4.2.1, 5.4.2.11, 5.4.2.12), encoded by 349741.6.358_34.peg.
- Dihydrolipoamide + NAD+ → H+ + Lipoamide + NADH in the cytosol. Pyruvate dehydrogenase (dihydrolipoamide dehydrogenase), encoded by 349741.23.peg.1999 or 349741.23.peg.1999.

Subsystem: Glycolysis / Gluconeogenesis